Riboflavin, FMN and FAD metabolism in Bacillus anthracis str. 'Ames Ancestor'
Subsystem of Bacillus anthracis str. 'Ames Ancestor' SEED model (ModelSEED/ProjectNotebooks), a genome-scale metabolic model of Bacillus anthracis str. 'Ames Ancestor'. It holds 8 reactions and 5 genes.

- 3 H2O + GTP → PPi + Formate + H+ + 2,5-Diamino-6-(5'-phosphoribosylamino)-4-pyrimidineone in the cytosol. GTP 7,8-8,9-dihydrolase (pyrophosphate-forming) (EC 3.5.4.25), encoded by peg.4300.
- H2O + H+ + 2,5-Diamino-6-(5'-phosphoribosylamino)-4-pyrimidineone → NH3 + 5-Amino-6--5-phosphoribosylaminouracil in the cytosol. 2,5-Diamino-6-hydroxy-4-(5-phosphoribosylamino)-pyrimidine (EC 3.5.4.26), encoded by peg.4298.
- NADP + 5-Amino-6--5-phosphoribitylaminouracil ⇌ NADPH + H+ + 5-Amino-6--5-phosphoribosylaminouracil in the cytosol. 5-amino-6-(5-phosphoribitylamino)uracil:NADP+ 1'-oxidoreductase (EC 1.1.1.193), encoded by peg.4298.
- D-Ribulose5-phosphate → Formate + H+ + 3-4-dihydroxy-2-butanone4-phosphate in the cytosol. 3,4-Dihydroxy-2-butanone 4-phosphate synthase (EC 4.1.99.12), encoded by peg.4300.
- 4--1-D-Ribitylamino-5-aminouracil + 3-4-dihydroxy-2-butanone4-phosphate ⇌ 2 H2O + Phosphate + H+ + 6-7-Dimethyl-8--1-D-ribityllumazine in the cytosol. 6,7-Dimethyl-8-(1-D-ribityl)lumazine:6,7-dimethyl-8-(1-D-ribityl) (EC 2.5.1.9), encoded by peg.4301.
- 2 6-7-Dimethyl-8--1-D-ribityllumazine → Riboflavin + 4--1-D-Ribitylamino-5-aminouracil in the cytosol. 6,7-Dimethyl-8-(1-D-ribityl)lumazine:6,7-dimethyl-8-(1-D-ribityl) (EC 2.5.1.9), encoded by peg.4299.
- ATP + Riboflavin ⇌ ADP + FMN in the cytosol. ATP:riboflavin 5'-phosphotransferase (EC 2.7.1.26), encoded by peg.3924.
- ATP + FMN → PPi + FAD in the cytosol. ATP:FMN adenylyltransferase (EC 2.7.7.2), encoded by peg.3924.

Genes: peg.4299, peg.4300, peg.4301, peg.4298, peg.3924